beta-Lactam resistance - Rhodococcus erythropolis BG43
KEGG pathway reb01501
Organism: Rhodococcus erythropolis BG43 (Prokaryotes > Bacteria > Actinomycetota > Rhodococcus)
Projected from a reference pathway through KEGG orthologs, so not all of it need apply to this organism.
Only part of this genome's gene assignments is listed here.
Class: Human Diseases > Drug resistance: antimicrobial

Interactions and regulation (reference wiring, genes placed by orthology):
- XU06_04730 [penP] inhibits beta-Lactam antibiotics.
- beta-Lactam antibiotics inhibits XU06_16525 [ftsI].

Genes:
- XU06_05305: beta-glucosidase [K01207; EC 3.2.1.52]
- XU06_16525: cell division protein FtsI [K03587; EC 3.4.16.4]
- XU06_04730: beta-lactamase [K17836; EC 3.5.2.6]

Modules complete in this genome:
- beta-Lactam resistance, Bla system (M00627)
